Organism: Paraprevotella xylaniphila YIT 11841
Category: Metabolite Pathway / Metabolic
Propagated by homology from SMP0290494

## Description
The salDE operon in Acinetobacter sp. strain ADP1 plays a critical role in the catabolism of ethyl salicylate, enabling the bacterium to utilize this aromatic ester as a carbon source. The operon is induced by the presence of ethyl salicylate through the action of the Arer protein, an aromatic-responsive transcriptional regulator. When ethyl salicylate is present in the environment, it binds to Arer, causing a conformational change that allows Arer to activate the transcription of the salDE operon. The operon encodes two key proteins: SalD, a transporter responsible for the uptake of ethyl salicylate into the cell, and SalE, an esterase that hydrolyzes ethyl salicylate into salicylate and ethanol. The salicylate produced by SalE serves as a critical inducer for the salAR operon, which encodes enzymes that further metabolize salicylate into catechol and ultimately feeding into the TCA cycle for energy production. Thus, the salDE operon acts as a crucial link between the transport and initial breakdown of ethyl salicylate and the activation of downstream metabolic pathways, enabling the bacterium to efficiently degrade and utilize this aromatic compound. The regulatory role of Arer ensures that the operon is expressed only when ethyl salicylate is available, optimizing the cell's metabolic response to environmental conditions.

Pathway: Catabolism of salicylate esters (SalDE Operon activation) (SMP0538811)